pyruvate fermentation to (S)-acetoin in an organism or community that the file does not name
Subsystem of PC (cumbof/muODE), a genome-scale metabolic model of an organism or community that the file does not name. It holds 7 reactions and 1 gene.

1. pyruvate:pyruvate acetaldehydetransferase (decarboxylating) (rxn00003_c0), EC 2.2.1.6
   2 Pyruvate + H+ → CO2 + ALCTT  (cytosol)
   Genes: CP102288_1_1406
   KEGG R00006; MetaNetX MNXR106335

2. 2-Acetolactate pyruvate-lyase (carboxylating) (rxn02185_c0), EC 2.2.1.6
   ALCTT + TPP ⇌ Pyruvate + 2-Hydroxyethyl-ThPP  (cytosol)
   Genes: CP102288_1_1406
   KEGG R03050; MetaNetX MNXR107912

3. pyruvate:thiamin diphosphate acetaldehydetransferase (decarboxylating) (rxn00011_c0), EC 2.2.1.6
   Pyruvate + H+ + TPP → CO2 + 2-Hydroxyethyl-ThPP  (cytosol)
   Genes: CP102288_1_1406
   KEGG R00014; MetaNetX MNXR102428

4. (S)-2-Aceto-2-hydroxybutanoate pyruvate-lyase (carboxylating) (rxn03194_c0), EC 2.2.1.6
   2-Hydroxyethyl-ThPP + 2-Oxobutyrate ⇌ TPP + 2-Aceto-2-hydroxybutanoate  (cytosol)
   Genes: CP102288_1_1406

5. (S)-2-Acetolactate pyruvate-lyase (carboxylating) (rxn15491_c0), EC 2.2.1.6
   TPP + (2S)-2-hydroxy-2-methyl-3-oxobutanoate ⇌ Pyruvate + 2-Hydroxyethyl-ThPP  (cytosol)
   Genes: CP102288_1_1406

6. pyruvate:2-oxobutanoate acetaldehydetransferase (decarboxylating) (rxn08043_c0), EC 2.2.1.6
   Pyruvate + H+ + 2-Oxobutyrate → CO2 + 2-Aceto-2-hydroxybutanoate  (cytosol)
   Genes: CP102288_1_1406

7. pyruvate:pyruvate acetaldehydetransferase (decarboxylating) (rxn15021_c0), EC 2.2.1.6
   2 Pyruvate + H+ → CO2 + (2S)-2-hydroxy-2-methyl-3-oxobutanoate  (cytosol)
   Genes: CP102288_1_1406